Organism: Mus musculus
Category: Metabolite Pathway / Metabolic

## Summary
A triglyceride (TG, triacylglycerol, TAG, or triacylglyceride) is an ester derived from glycerol and three fatty acids. Triglycerides are the main constituents of body fat in humans and other animals, as well as vegetable fat. They are also present in the blood to enable the bidirectional transference of adipose fat and blood glucose from the liver, and are a major component of human skin oils. (Wikipedia) De novo biosynthesis of triglycerides is also known as the phosphatidic acid pathway, and it is mainly associated with the liver and adipose tissue. All membrane-localized enzymes are coloured dark green in the image. First, dihydroxyacetone phosphate (or glycerone phosphate) from glycolysis is used by the cytosolic enzyme glycerol-3-phosphate dehydrogenase [NAD(+)] to synthesize sn-glycerol 3-phosphate. Second, the mitochondrial outer membrane enzyme glycerol-3-phosphate acyltransferase esterifies an acyl-group to the sn-1 position of sn-glycerol 3-phosphate to form 1-acyl-sn-glycerol 3-phosphate (lysophosphatidic acid or LPA). The next three steps are localized to the endoplasmic reticulum membrane. The enzyme 1-acyl-sn-glycerol-3-phosphate acyltransferase converts LPA into phosphatidic acid (1,2-diacyl-sn-glycerol 3-phosphate) by esterifying an acyl-group to the sn-2 position of the glycerol backbone. Next, magnesium-dependent phosphatidate phosphatase catalyzes the conversion of phosphatidic acid into diacylglycerol. Last, the enzyme diacylglycerol O-acyltransferase synthesizes triacylglycerol from diacylglycerol and a fatty acyl-CoA.

## Proteins
Glycerol-3-phosphate dehydrogenase [NAD(+)], cytoplasmic (Gpd1, P13707); Glycerol-3-phosphate dehydrogenase [NAD(+)], cytoplasmic (Gpd1, Q5DTS5); Glycerol-3-phosphate acyltransferase; 1-acyl-sn-glycerol-3-phosphate acyltransferase

## Genes in the diagram
Gpam, Agpat1, Lpin1, Dgat1

## Metabolites
Anteisoheptadecanoyl-CoA; Anteisopentacosanoyl-CoA; Coenzyme A; DG(20:0/a-25:0/0:0); Dihydroxyacetone phosphate; Eicosanoyl-CoA; Glycerol 3-phosphate; Hydrogen Ion; LysoPA(20:0/0:0); NAD; NADH; PA(20:0/a-25:0); Phosphate; TG(20:0/a-25:0/a-17:0); Water

## Reactions among these elements
1. Dihydroxyacetone phosphate + NADH => Glycerol 3-phosphate + NAD; catalysed by Glycerol-3-phosphate dehydrogenase [NAD(+)], cytoplasmic (Gpd1)
2. Eicosanoyl-CoA + Glycerol 3-phosphate => Coenzyme A + LysoPA(20:0/0:0); catalysed by Glycerol-3-phosphate acyltransferase (Gpam)
3. LysoPA(20:0/0:0) + Anteisopentacosanoyl-CoA => Coenzyme A + PA(20:0/a-25:0); catalysed by 1-Acyl-sn-glycerol-3-phosphate acyltransferase (Agpat2)
4. PA(20:0/a-25:0) + Water => DG(20:0/a-25:0/0:0) + Phosphate; catalysed by Phosphatidate phosphatase (Lpin1)
5. DG(20:0/a-25:0/0:0) + Anteisoheptadecanoyl-CoA => TG(20:0/a-25:0/a-17:0) + Coenzyme A; catalysed by Diacylglycerol O-acyltransferase

## References
PMID 3027100, PMID 3755721, PMID 3015943, PMID 1721057, PMID 16682971, PMID 16141072, PMID 9299423, PMID 14656967, PMID 15367102, PMID 11792863, PMID 11138012, PMID 9789033

Pathway: De Novo Triacylglycerol Biosynthesis TG(20:0/a-25:0/a-17:0) (SMP0140656)